One subsystem of B_wexlerae (DriesClose/Validation-PaRMMoSaHN), a genome-scale metabolic model of an organism or community that the file does not name: 3 reactions and 1 gene.

- NH3 + ATP + L-Glutamate -> Phosphate + H+ + ADP + L-Glutamine in the cytosol. L-Glutamate:ammonia ligase (ADP-forming) (EC 6.3.1.2), encoded by KMAKEL_01125.
- NH3 + ATP + Undecaprenyl-diphospho-N-acetylmuramoyl-(N-acetylglucosamine)-L-alanyl-D-glutamyl-L-lysyl-D-alanyl-D-alanine -> Phosphate + H+ + ADP + Undecaprenyl-diphospho-N-acetylmuramoyl-(N-acetylglucosamine)-L-alanyl-D-glutaminyl-L-lysyl-D-alanyl-D-alanine in the cytosol. glutamine synthetase, putative (EC 6.3.1.2), encoded by KMAKEL_01125.
- NH3 + ATP + Undecaprenyl-diphospho-N-acetylmuramoyl--N-acetylglucosamine-L-ala-D-glu-meso-2-6-diaminopimeloyl-D-ala-D-ala -> Phosphate + H+ + ADP + Undecaprenyl-diphospho-N-acetylmuramoyl-(N-acetylglucosamine)-L-alanyl-D-glutaminyl-meso-2,6-diaminopimeloyl-D-alanyl-D-alanine in the cytosol. glutamine synthetase, putative (EC 6.3.1.2), encoded by KMAKEL_01125.

Subsystem: L-glutamine biosynthesis I